SRR9219833.asm1 (Gibbons-Lab/2021_microbiome_course_data): Glutamate metabolism
Organism: an organism or community that the file does not name
7 reactions and 13 genes.
The model file names no subsystems; reactions are grouped by the subsystem or pathway that their identifiers have in BiGG, VMH, KEGG or MetaCyc, so a group may be only a fragment of its pathway.

1. UDP N acetylglucosamine diphosphorylase (UDPACGLP), EC 2.7.7.23
   N-Acetyl-D-glucosamine 1-phosphate + H+ + UTP <-> Diphosphate + UDP-N-acetyl-D-galactosamine  (cytosol)
   Genes: k141_16_359

2. Glutamine synthetase (GLNS), EC 6.3.1.2
   ATP + L-Glutamate + Ammonium -> ADP + L-Glutamine + H+ + Phosphate  (cytosol)
   Genes: k141_16_532 or k141_30_156

3. Glutaminase (GLUN), EC 1.4.1.13, 1.4.7.1, 3.5.1.2, 3.5.1.38, 4.3.3.6, 6.3.4.2, 6.3.5.2, 6.3.5.4, 6.3.5.5
   L-Glutamine + H2O -> L-Glutamate + Ammonium  (cytosol)
   Genes: k141_16_251 or k141_16_323 or k141_16_79 or k141_16_80 or (k141_43_100 and k141_43_101)

4. Glutamate dehydrogenase  NAD (GLUDxi), EC 1.4.1.2, 1.4.1.3, 1.4.1.4
   L-Glutamate + H2O + NAD+ <-> 2-Oxoglutarate + H+ + NADH + Ammonium  (cytosol)
   Genes: k141_39_30

5. Glutamate dehydrogenase (NADP) (GLUDy), EC 1.4.1.13, 1.4.1.3, 1.4.1.4
   L-Glutamate + H2O + NADP+ <-> 2-Oxoglutarate + H+ + NADPH + Ammonium  (cytosol)
   Genes: k141_39_30 or (k141_16_322 and k141_39_68)

6. Glutamate synthase  NADH2 (GLUSx), EC 1.4.1.14
   2-Oxoglutarate + L-Glutamine + H+ + NADH -> 2 L-Glutamate + NAD+  (cytosol)
   Genes: k141_13_19 or k141_16_322 or k141_16_323 or (k141_16_322 and k141_16_323)

7. Glutamate synthase (NADPH) (GLUSy), EC 1.4.1.13
   2-Oxoglutarate + L-Glutamine + H+ + NADPH -> 2 L-Glutamate + NADP+  (cytosol)
   Genes: k141_13_19 or k141_16_322 or k141_16_323 or (k141_16_322 and k141_16_323) or (k141_16_322 and k141_39_68)

Genes: k141_16_532, k141_30_156, k141_39_30, k141_16_322, k141_39_68, k141_16_251, k141_16_323, k141_16_79, k141_16_80, k141_43_100, k141_43_101, k141_13_19, k141_16_359